Roseibacterium-elongatum (paromita98/RECONSTRUCTION-OF-GENOME-SCALE-METABOLIC-MODEL): purine deoxyribonucleosides degradation I
Organism: Roseicyclus elongatus
13 reactions and 2 genes.

- H2O + H+ + Adenosine → NH3 + Inosine in the cytosol. Adenosine aminohydrolase (EC 3.5.4.4), no gene assigned. KEGG R01560; MetaNetX MNXR95432.
- Phosphate + Inosine ⇌ Ribose 1-phosphate + HYXN in the cytosol. inosine:phosphate alpha-D-ribosyltransferase (EC 2.4.2.1), encoded by NZ_CP004372_1_1656373_1657062. KEGG R01863; MetaNetX MNXR103347.
- Phosphate + Deoxyinosine ⇌ HYXN + deoxyribose-1-phosphate in the cytosol. Deoxyinosine:orthophosphate ribosyltransferase (EC 2.4.2.2, 2.4.2.4), encoded by NZ_CP004372_1_1656373_1657062 or NZ_CP004372_1_3514472_3513186. KEGG R02748; MetaNetX MNXR103348.
- Phosphate + Deoxyguanosine ⇌ Guanine + deoxyribose-1-phosphate in the cytosol. Deoxyguanosine:orthophosphate ribosyltransferase (EC 2.4.2.2, 2.4.2.4), encoded by NZ_CP004372_1_1656373_1657062 or NZ_CP004372_1_3514472_3513186. KEGG R01969; MetaNetX MNXR103346.
- Phosphate + Guanosine ⇌ Ribose 1-phosphate + Guanine in the cytosol. guanosine:phosphate alpha-D-ribosyltransferase (EC 2.4.2.1), encoded by NZ_CP004372_1_1656373_1657062. KEGG R02147; MetaNetX MNXR103345.
- Phosphate + Adenosine ⇌ Adenine + Ribose 1-phosphate in the cytosol. Adenosine:phosphate alpha-D-ribosyltransferase (EC 2.4.2.1), encoded by NZ_CP004372_1_1656373_1657062. KEGG R01561; MetaNetX MNXR103343.
- Phosphate + Deoxyadenosine ⇌ Adenine + deoxyribose-1-phosphate in the cytosol. Deoxyadenosine:orthophosphate ribosyltransferase (EC 2.4.2.1), encoded by NZ_CP004372_1_1656373_1657062. KEGG R02557; MetaNetX MNXR103344.
- Phosphate + Deoxyuridine ⇌ Uracil + deoxyribose-1-phosphate in the cytosol. deoxyuridine:orthophosphate 2-deoxy-D-ribosyltransferase (EC 2.4.2.2, 2.4.2.4), encoded by NZ_CP004372_1_1656373_1657062 or NZ_CP004372_1_3514472_3513186. KEGG R02484; MetaNetX MNXR97818.
- Phosphate + Nebularine ⇌ Ribose 1-phosphate + Purine in the cytosol. purine-nucleoside:phosphate ribosyltransferase (EC 2.4.2.1), encoded by NZ_CP004372_1_1656373_1657062. KEGG R08368; MetaNetX MNXR103350.
- Phosphate + N-Ribosylnicotinamide → H+ + Nicotinamide + Ribose 1-phosphate in the cytosol. N-Ribosylnicotinamide:orthophosphate ribosyltransferase (EC 2.4.2.1), encoded by NZ_CP004372_1_1656373_1657062. KEGG R02294; MetaNetX MNXR103048.
- Phosphate + Nicotinate D-ribonucleoside → H+ + Ribose 1-phosphate + Niacin in the cytosol. Nicotinate D-ribonucleoside:orthophosphate ribosyltransferase (EC 2.4.2.1), encoded by NZ_CP004372_1_1656373_1657062. KEGG R02295; MetaNetX MNXR102011.
- Phosphate + Xanthosine → Ribose 1-phosphate + XAN in the cytosol. Xanthosine:orthophosphate ribosyltransferase (EC 2.4.2.1), encoded by NZ_CP004372_1_1656373_1657062. KEGG R02297; MetaNetX MNXR103349.
- H2O + H+ + Deoxyadenosine → NH3 + Deoxyinosine in the cytosol. Deoxyadenosine aminohydrolase (EC 3.5.4.4), no gene assigned. KEGG R02556; MetaNetX MNXR97076.